Cardiolipin Biosynthesis CL(14:1(11Z)/14:1(11Z)/16:1(9Z)/26:1(9Z)) (SMP0008582, PW009440)

Organism: Saccharomyces cerevisiae
Category: Metabolite Pathway / Metabolic

Reactions
1. Hydrogen Ion + Glycerone phosphate + NADPH => NADP + Glycerol 3-phosphate
2. (2E)-Hexadecenoyl-CoA + Glycerol 3-phosphate => Coenzyme A + 1-palmitoylglycerol 3-phosphate; catalysed by Glycerol-3-phosphate O-acyltransferase (GPT2, SCT1)
3. Palmityl-CoA + 1-palmitoylglycerol 3-phosphate => Coenzyme A + PA(14:1(11Z)/14:1(11Z)); catalysed by oleoyl-CoA: lysophosphatidate acyltransferase (LOA1, ALE1, TGL4, SLC1, TGL5)
4. Transport: PA(14:1(11Z)/14:1(11Z)) [Mitochondrial Outer Membrane] => PA(14:1(11Z)/14:1(11Z)) [Inner Membrane]; transporter: Ups1/Mdm35p heterodimer (UPS1, MDM35)
5. Transport: PA(14:1(11Z)/14:1(11Z)) [Endoplasmic Reticulum] => PA(14:1(11Z)/14:1(11Z)) [Mitochondrial Outer Membrane]; transporter: ERMES COMPLEX (MMM1, MDM12, MDM10, MDM34)
6. Cytidine triphosphate + PA(14:1(11Z)/14:1(11Z)) + Hydrogen Ion => Pyrophosphate + CDP-DG(14:1(11Z)/14:1(11Z)); catalysed by Phosphatidate cytidylyltransferase (CDS1, TAM41); EC 2.7.7.41
7. CDP-DG(14:1(11Z)/14:1(11Z)) + Glycerol 3-phosphate => Cytidine monophosphate + PGP(16:0/16:0) + Hydrogen Ion; catalysed by CDP-diacylglycerol--glycerol-3-phosphate 3-phosphatidyltransferase (PGS1); EC 2.7.8.5
8. Water + PGP(16:0/16:0) => PG(16:0/16:0) + Phosphate; catalysed by Phosphatidylglycerophosphatase GEP4, mitochondrial (GEP4); EC 3.1.3.27
9. PG(16:0/16:0) + CDP-DG(16:1(9Z)/26:1(9Z)) => Cytidine monophosphate + CL(14:1(11Z)/14:1(11Z)/16:1(9Z)/26:1(9Z)) + Hydrogen Ion; catalysed by Cardiolipin synthase (CMP-forming) (CRD1); EC 2.7.8.41
10. CL(14:1(11Z)/14:1(11Z)/16:1(9Z)/26:1(9Z)) => CL(14:1(11Z)/14:1(11Z)/16:1(9Z)/26:1(9Z)) (the change is not specified)
11. CL(14:1(11Z)/14:1(11Z)/16:1(9Z)/26:1(9Z)) => 1-MLCL(0:0/16:0/16:0/16:0); catalysed by lipase Cldp1 (CENPK1137D_3078)
12. 1-MLCL(0:0/16:0/16:0/16:0) => 2-MLCL(16:0/16:0/16:0/0:0)
13. 2-MLCL(16:0/16:0/16:0/0:0) => 2-MLCL(16:0/16:0/16:0/0:0) (the change is not specified)
14. 2-MLCL(16:0/16:0/16:0/0:0) => CL(14:1(11Z)/14:1(11Z)/16:1(9Z)/26:1(9Z)); catalysed by transacylase Taz1p (CENPK1137D_1833)

Proteins
Glycerol-3-phosphate O-acyltransferase 2 (GPT2, P36148); Glycerol-3-phosphate O-acyltransferase 1 (SCT1, P32784); acyl-CoA:lyso-phospholipid acyltransferase (ALE1, Q08548); Probable 1-acyl-sn-glycerol-3-phosphate acyltransferase (SLC1, P33333); Lipase 4 (TGL4, P36165); Lysophosphatidic acid:oleoyl-CoA acyltransferase 1 (LOA1, Q06508); Lipase 5 (TGL5, Q12043); CDP-diacylglycerol--glycerol-3-phosphate 3-phosphatidyltransferase (PGS1, P25578); Phosphatidate cytidylyltransferase, mitochondrial (TAM41, P53230); Phosphatidylglycerophosphatase GEP4, mitochondrial (GEP4, P38812); Protein UPS1, mitochondrial (UPS1, Q05776); Mitochondrial distribution and morphology protein 34 (MDM34, P53083); Phosphatidate cytidylyltransferase (CDS1, P38221); Mitochondrial distribution and morphology protein 35 (MDM35, O60200); Maintenance of mitochondrial morphology protein 1 (MMM1, P41800); Mitochondrial distribution and morphology protein 10 (MDM10, P18409); Mitochondrial distribution and morphology protein 12 (MDM12, Q92328); Cardiolipin synthase (CMP-forming) (CRD1, Q07560); lipase Cldp1 (CENPK1137D_3078, N1P9W4); transacylase Taz1p (CENPK1137D_1833, N1NWI7)

Metabolites
(2E)-Hexadecenoyl-CoA; 1-MLCL(0:0/16:0/16:0/16:0); 1-palmitoylglycerol 3-phosphate; 2-MLCL(16:0/16:0/16:0/0:0); CDP-DG(14:1(11Z)/14:1(11Z)); CDP-DG(16:1(9Z)/26:1(9Z)); CL(14:1(11Z)/14:1(11Z)/16:1(9Z)/26:1(9Z)); Coenzyme A; Cytidine monophosphate; Cytidine triphosphate; Glycerol 3-phosphate; Glycerone phosphate; Hydrogen Ion; NADP; NADPH; PA(14:1(11Z)/14:1(11Z)); PG(16:0/16:0); PGP(16:0/16:0); Palmityl-CoA; Phosphate; Pyrophosphate; Water

Description
The biosynthesis of cardiolipin (CL) begins in the endoplasmic reticulum. Glycerone phosphate interacts with an NADPH resulting in the release of NADP and glycerol 3-phosphate. Glycerol 3-phosphate reacts with glycerol-3-phosphate O-acyltransferase resulting in the release of 1-acyl-sn-glycerol 3-phosphate (lysophosphatidic acid or LysoPA). The resulting compound reacts with an acyl-CoA via lysophosphatidate acyltransferase, resulting in the release of a phosphatidic acid (PA or 1,2-diacyl-sn-glycerol 3-phosphate). Phosphatidic acid is transported to the mitochondrial outer membrane. Once in, it gets transported into the mitochondrial inner membrane. The phosphatidic acid reacts with cytidine triphosphate through a phosphatidate cytidyltransferase resulting in the release of a CDP-diacylglycerol (CDP-DG). The resulting compound reacts with a glycerol 3-phosphate through a CDP-diacylglycerol-glycerol-3-phosphate 3-phosphatidyltransferase resulting in the release of cytidine monophosphate and phosphatidylglycerophosphate (PGP). PGP reacts with phosphatidylglycerophosphatase GEP4 resulting in the release of phosphatidylglycerol (PG). PG reacts with a CDP-DG through a cardiolipin synthase resulting in the release of CL and cytidine monophosphate. Cardiolipin remodelling begins with the removal of an acyl chain to form 1-monolysocardiolipin (1-MLCL) via the lipase Cld1p. This is followed by the enzyme Taz1p transferring an acyl chain from a phospholipid (e.g. phosphatidylcholine) to reform cardiolipin.

References
PMID 8196651, PMID 7961476, PMID 15210723, PMID 7476212, PMID 8789261, PMID 9169874, PMID 11544256, PMID 8196765, PMID 24374639, PMID 7608137, PMID 1332308, PMID 8972579, PMID 8203164